Path2Models BMID000000142550: Glyoxylate and dicarboxylate metabolism
Organism: Lactobacillus rhamnosus ATCC 8530
8 reactions and 12 genes.
The model assigns no subsystems; reactions are grouped by the KEGG pathway of their KEGG reaction, so a group may be only a fragment of its pathway. Arrows are two-way because the pipeline did not curate directions.

1. Acetyl-CoA:acetyl-CoA C-acetyltransferase (MNXR341_i), EC 2.3.1.16, 2.3.1.9
   CoA + acetoacetyl-CoA(4-) <=> 2 acetyl-CoA(4-)  (intracellular)
   Genes: LRHK_1815

2. acetyl-CoA:oxaloacetate C-acetyltransferase (thioester-hydrolysing) (MNXR1298_i), EC 2.3.3.1, 2.3.3.3, 4.1.3.7
   H2O + acetyl-CoA(4-) + oxaloacetate <=> H(+) + CoA + citrate  (intracellular)
   Genes: LRHK_1900 or LRHK_1901 or LRHK_1902

3. L-Glutamate:ammonia ligase (ADP-forming) (MNXR32767_i), EC 6.3.1.2
   H(+) + L-glutamine zwitterion + ADP + phosphate <=> NH4(+) + ATP + L-glutamate  (intracellular)
   Genes: LRHK_1668 or LRHK_543

4. glycine synthase (MNXR2758_i), EC 1.4.4.2, 1.8.1.4, 2.1.2.10
   glycine + (6S)-5,6,7,8-tetrahydrofolate + NAD(+) <=> NADH(2-) + CO(2) + NH4(+) + (6R)-5,10-methylenetetrahydrofolate  (intracellular)
   Genes: LRHK_1184

5. 5,10-Methylenetetrahydrofolate:glycine hydroxymethyltransferase (MNXR2619_i), EC 2.1.2.1
   (6R)-5,10-methylenetetrahydrofolate + H2O + glycine <=> L-serine + (6S)-5,6,7,8-tetrahydrofolate  (intracellular)
   Genes: LRHK_1165

6. L-Serine:glyoxylate aminotransferase (MNXR5465_i), EC 2.6.1.45
   L-serine + glyoxylate <=> glycine + 3-hydroxypyruvate  (intracellular)
   Genes: LRHK_1165

7. 4-hydroxy-2-oxoglutarate glyoxylate-lyase (pyruvate-forming) (MNXR1487_i), EC 4.1.1.3, 4.1.2.14, 4.1.3.16
   pyruvate + glyoxylate <=> 4-hydroxy-2-oxoglutarate(2-)  (intracellular)
   Genes: LRHK_2802 or LRHK_48 or LRHK_483

8. 2-Phosphoglycolate phosphohydrolase (MNXR4193_i), EC 3.1.3.18
   H2O + 2-phosphonatoglycolate(3-) <=> glycolate + phosphate  (intracellular)
   Genes: LRHK_736

Genes: LRHK_1815, LRHK_1668, LRHK_543, LRHK_1165, LRHK_2802, LRHK_48, LRHK_483, LRHK_736, LRHK_1184, LRHK_1900, LRHK_1901, LRHK_1902